One subsystem of 544581.4 (emmamglass/ProbioticsAndWomensHealth), a genome-scale metabolic model of Actinomyces johnsonii: 4 reactions and 1 gene.
The model file names no subsystems; reactions are grouped by the subsystem or pathway that their identifiers have in BiGG, VMH, KEGG or MetaCyc, so a group may be only a fragment of its pathway.
Identifiers like tbh:Tbon_07320 are KEGG genes, often of other species, which seem to stand in for this genome's matching genes.

1. 5,6-EET hydrolase, EC 3.3.2.10
   5,6-DHET -> 5,6-EET + H2O  (cytosol)
   Genes: tbh:Tbon_07320

2. 11,12-EET hydrolase, EC 3.3.2.10
   11,12-DHET -> 11,12-EET + H2O  (cytosol)
   Genes: tbh:Tbon_07320

3. 8,9-EET hydrolase, EC 3.3.2.10
   8,9-DHET -> 8,9-EET + H2O  (cytosol)
   Genes: tbh:Tbon_07320

4. 14,15-EET hydrolase, EC 3.3.2.10
   14,15-DHET -> 14,15-EET + H2O  (cytosol)
   Genes: tbh:Tbon_07320

Subsystem: Arachidonic acid metabolism